Purine synthesis in Escherichia coli 536
Subsystem of AGORA2 Escherichia coli 536, a genome-scale metabolic model of Escherichia coli 536, version 2.01. It holds 13 reactions and 14 genes.

1. adenylsuccinate lyase (ADSL1r), EC 4.3.2.2
   N6-(1,2-Dicarboxyethyl)-AMP <-> AMP + Fumarate  (cytosol)
   Genes: (ECP_RS05710 or WP_000423742.1) or (WP_000423742.1 or ECP_RS05710)

2. adenylosuccinate lyase (ADSL2r), EC 4.3.2.2
   (S)-2-[5-Amino-1-(5-phospho-D-ribosyl)imidazole-4-carboxamido]succinate <-> 5-Amino-1-(5-Phospho-D-ribosyl)imidazole-4-carboxamide + Fumarate  (cytosol)
   Genes: (ECP_RS05710 or WP_000423742.1) or (ECP_RS05710 or WP_000423742.1)

3. Phosphoribosylaminoimidazolecarboxamide Formyltransferase (AICART), EC 2.1.2.3
   10-Formyltetrahydrofolate + 5-Amino-1-(5-Phospho-D-ribosyl)imidazole-4-carboxamide <-> 5-Formamido-1-(5-phospho-D-ribosyl)imidazole-4-carboxamide + 5,6,7,8-Tetrahydrofolate  (cytosol)
   Genes: 362663.9.4266_12.peg

4. IMP Cyclohydrolase (IMPC), EC 2.1.2.3, 3.5.4.10
   H2O + IMP <-> 5-Formamido-1-(5-phospho-D-ribosyl)imidazole-4-carboxamide  (cytosol)
   Genes: 362663.9.4266_12.peg

5. Glutamine Phosphoribosyldiphosphate Amidotransferase (GLUPRT), EC 2.4.2.14
   L-glutamine + H2O + 5-Phospho-alpha-D-ribose 1-diphosphate -> L-glutamate + Diphosphate + 5-Phospho-beta-D-ribosylamine  (cytosol)
   Genes: 362663.9.2382.peg

6. phosphoribosylglycinamide synthetase (PRAGS), EC 6.3.4.13
   ATP + Glycine + 5-Phospho-beta-D-ribosylamine -> ADP + N1-(5-Phospho-D-ribosyl)glycinamide + H+ + phosphate  (cytosol)
   Genes: 362663.9.4265.peg

7. phosphoribosylglycinamide formyltransferase, irreversible (GARFTi), EC 2.1.2.2
   10-Formyltetrahydrofolate + N1-(5-Phospho-D-ribosyl)glycinamide -> N2-Formyl-N1-(5-phospho-D-ribosyl)glycinamide + H+ + 5,6,7,8-Tetrahydrofolate  (cytosol)
   Genes: 362663.9.2537_3.peg

8. Phosphoribosylformylglycinamidine Synthase (PRFGS), EC 6.3.5.3
   ATP + N2-Formyl-N1-(5-phospho-D-ribosyl)glycinamide + L-glutamine + H2O -> ADP + 2-(Formamido)-N1-(5-phospho-D-ribosyl)acetamidine + L-glutamate + H+ + phosphate  (cytosol)
   Genes: 362663.9.2596_5_6.peg or 362663.9.2596_5_6.peg

9. phosphoribosylaminoimidazole synthase (PRAIS), EC 6.3.3.1
   ATP + 2-(Formamido)-N1-(5-phospho-D-ribosyl)acetamidine -> ADP + 5-amino-1-(5-phospho-D-ribosyl)imidazole + 2 H+ + phosphate  (cytosol)
   Genes: 362663.9.2536_8.peg

10. Phosphoribosylaminoimidazole carboxylase (AIRC4), EC 4.1.1.21
   5-amino-1-(5-phospho-D-ribosyl)imidazole + ATP + Bicarbonate -> 5-amino-1-(5-phospho-D-ribosyl)imidazole-4-carboxylate + ADP + H+ + phosphate  (cytosol)
   Genes: 362663.9.585_9.peg or 362663.9.586_22.peg

11. phosphoribosylaminoimidazolesuccinocarboxamide synthase (PRASCSi), EC 6.3.2.6
   5-amino-1-(5-phospho-D-ribosyl)imidazole-4-carboxylate + L-aspartate + ATP -> (S)-2-[5-Amino-1-(5-phospho-D-ribosyl)imidazole-4-carboxamido]succinate + ADP + H+ + phosphate  (cytosol)
   Genes: 362663.9.2523_10.peg

12. GAR transformylase-T (GART), EC 2.1.2.-
   ATP + Formate + N1-(5-Phospho-D-ribosyl)glycinamide -> ADP + N2-Formyl-N1-(5-phospho-D-ribosyl)glycinamide + H+ + phosphate  (cytosol)
   Genes: ECP_RS09195 or WP_000173466.1

13. Insosine Kinase (INSK), EC 2.7.1.73
   ATP + Inosine -> ADP + H+ + IMP  (cytosol)
   Genes: ECP_RS02685

Genes: ECP_RS05710, WP_000423742.1, 362663.9.4266_12.peg, 362663.9.585_9.peg, 362663.9.586_22.peg, 362663.9.2537_3.peg, ECP_RS09195, WP_000173466.1, 362663.9.2382.peg, ECP_RS02685, 362663.9.4265.peg, 362663.9.2536_8.peg, 362663.9.2523_10.peg, 362663.9.2596_5_6.peg